Folate Biosynthesis (SMP0451163)

Organism: Parabacteroides merdae ATCC 43184
Category: Metabolite Pathway / Metabolic
Propagated by homology from SMP0000925

Summary
The biosynthesis of folic acid begins as a product of purine nucleotides de novo biosynthesis pathway. Purine nucleotides are involved in a reaction with water through a GTP cyclohydrolase 1 protein complex, resulting in a hydrogen ion, formic acid and 7,8-dihydroneopterin 3-triphosphate. The latter compound is dephosphorylated through a dihydroneopterin triphosphate pyrophosphohydrolase resulting in the release of a pyrophosphate, hydrogen ion and 7,8-dihydroneopterin 3-phosphate. The latter product reacts with water spontaneously resulting in the release of a phosphate and a 7,8 -dihydroneopterin. 7,8 -dihydroneopterin reacts with a dihydroneopterin aldolase, releasing a glycoaldehyde and 6-hydroxymethyl-7,9-dihydropterin. Continuing, 6-hydroxymethyl-7,9-dihydropterin is phosphorylated with a ATP-driven 6-hydroxymethyl-7,8-dihydropterin pyrophosphokinase resulting in a (2-amino-4-hydroxy-7,8-dihydropteridin-6-yl)methyl diphosphate. Chorismate is metabolized by reacting with L-glutamine through a 4-amino-4-deoxychorismate synthase resulting in L-glutamic acid and 4-amino-4-deoxychorismate. The latter product is then catalyzed via an aminodeoxychorismate lyase resulting in pyruvic acid, hydrogen ion and p-aminobenzoic acid. (2-amino-4-hydroxy-7,8-dihydropteridin-6-yl)methyl diphosphate and p-aminobenzoic acid react with the help of a dihydropteroate synthase resulting in pyrophosphate and 7,8-dihydropteroic acid. This compound then reacts with L-glutamic acid through an ATP driven bifunctional folylpolyglutamate synthease / dihydrofolate synthease resulting in a 7,8-dihydrofolate monoglutamate. 7,8-dihydrofolate monoglutamate is then reduced via a NADPH mediated dihydrofolate reductase resulting in a tetrahydrofate which will continue and become a metabolite of the folate pathway